Lactobacillus plantarum strain RI-505 (Tjmoutinho/Lactobacillus): Vitamin B6 metabolism
Organism: Lactiplantibacillus plantarum
7 reactions and 4 genes.
The model file names no subsystems; reactions are grouped by the subsystem or pathway that their identifiers have in BiGG, VMH, KEGG or MetaCyc, so a group may be only a fragment of its pathway.

- H2O + NAD + D-Erythrose4-phosphate → NADH + 2 H+ + 4-Phosphoerythronate in the cytosol. D-erythrose 4-phosphate:NAD+ oxidoreductase (EC 1.2.1.72), encoded by 1590_._381_._peg_._1920.
- ATP + Pyridoxal ⇌ ADP + Pyridoxal phosphate + H+ in the cytosol. ATP:pyridoxal 5'-phosphotransferase (EC 2.7.1.35), encoded by 1590_._381_._peg_._2614.
- H2O + 4-(Phosphonooxy)-threonine → Phosphate + 4-Hydroxy-L-threonine in the cytosol. O-Phospho-4-hydroxy-L-threonine phospho-lyase (adding water) (EC 4.2.3.1), encoded by 1590_._381_._peg_._1571.
- ATP + Pyridoxol ⇌ ADP + H+ + Pyridoxine phosphate in the cytosol. ATP:pyridoxine 5'-phosphotransferase (EC 2.7.1.-, 2.7.1.35), encoded by 1590_._381_._peg_._2614.
- ATP + PM ⇌ ADP + H+ + Pyridoxamine phosphate in the cytosol. ATP:pyridoxal 5'-phosphotransferase (EC 2.7.1.35), encoded by 1590_._381_._peg_._2614.
- 2-Oxoglutarate + 4-(Phosphonooxy)-threonine ⇌ L-Glutamate + 2-Oxo-3-hydroxy-4-phosphobutanoate in the cytosol. O-Phospho-4-hydroxy-L-threonine:2-oxoglutarate aminotransferase (EC 2.6.1.52), encoded by 1590_._381_._peg_._923.
- L-Glutamine + Glyceraldehyde3-phosphate + D-Ribulose5-phosphate → 3 H2O + Phosphate + Pyridoxal phosphate + L-Glutamate + H+ in the cytosol. Pyridoxal 5-phosphate synthase, no gene assigned.

Genes: 1590_._381_._peg_._1920, 1590_._381_._peg_._2614, 1590_._381_._peg_._1571, 1590_._381_._peg_._923